One subsystem of Linum_usitatissimum_SEED_model (dengxiao01/model_contorl), a genome-scale metabolic model of Linum usitatissimum: 3 reactions.
The model file names no subsystems; reactions are grouped by the subsystem or pathway that their identifiers have in BiGG, VMH, KEGG or MetaCyc, so a group may be only a fragment of its pathway.

1. RXN-91, EC 2.4.1.-
   UDP-glucose + Ferulaldehyde <=> UDP + 2-methoxy-4-[(1E)-3-oxoprop-1-en-1-yl]phenyl beta-D-glucopyranoside  (cytosol_0)
   Genes: unknown gene

2. RXN-92, EC 2.4.1.-
   UDP-glucose + Sinapaldehyde <=> UDP + (E)-sinapaldehyde glucopyranoside  (cytosol_0)
   Genes: unknown gene

3. RXN-95, EC 2.4.1.-
   UDP-glucose + Dihydroconiferyl alcohol <=> UDP + dihydroconiferyl alcohol glucoside  (cytosol_0)
   Genes: unknown gene

Subsystem: monolignol glucosides biosynthesis